One subsystem of FNEB6-bin-4 (celawson87/reverseEcology), a genome-scale metabolic model of an organism or community that the file does not name: 3 reactions and 7 genes.
The model file names no subsystems; reactions are grouped by the subsystem or pathway that their identifiers have in BiGG, VMH, KEGG or MetaCyc, so a group may be only a fragment of its pathway.

- NAD + BDOH <-> NADH + H+ + ACTN in the cytosol. R Butane 2 3 diol NAD oxidoreductase (EC 1.1.1.4), encoded by FNEB6-bin-4_CDS_3334 or FNEB6-bin-4_CDS_4777.
- ACTN <-> (S)-Acetoin in the cytosol. Acetoin racemase (EC 5.1.2.4), encoded by FNEB6-bin-4_CDS_3905.
- ATP + CoA + Acetoacetate -> PPi + AMP + H+ + Acetoacetyl-CoA in the cytosol. Acetoacetate:CoA ligase (AMP-forming) (EC 6.2.1.16), encoded by FNEB6-bin-4_CDS_3003 or FNEB6-bin-4_CDS_3659 or FNEB6-bin-4_CDS_3645 or FNEB6-bin-4_CDS_5124.

Subsystem: Butanoate metabolism